Sulfur cycle - Methylocystis bryophila
KEGG pathway mbry01320
Organism: Methylocystis bryophila (Prokaryotes > Bacteria > Alphaproteobacteria > Methylocystis)
Derived from the reference map by orthology, which does not show that the pathway is active here.
Class: Pathway map

Assimilatory sulfate reduction, sulfate => H2S (module M00176, partly present)
(1) Sulfate => Adenylyl sulfate. ATP + Sulfate <=> Diphosphate + Adenylyl sulfate (R00529, EC 2.7.7.4). Catalysed by sulfate adenylyltransferase subunit 1: B1812_19065; sulfate adenylyltransferase subunit 2: B1812_19070.
(2) Adenylyl sulfate => 3'-Phosphoadenylyl sulfate. ATP + Adenylyl sulfate <=> ADP + 3'-Phosphoadenylyl sulfate (R00509, EC 2.7.1.25). Catalysed by adenylylsulfate kinase: B1812_14625.
(3) 3'-Phosphoadenylyl sulfate => Sulfite. Thioredoxin + 3'-Phosphoadenylyl sulfate <=> Thioredoxin disulfide + Sulfite + Adenosine 3',5'-bisphosphate (R02021, EC 1.8.4.8). Catalysed by phosphoadenosine phosphosulfate reductase: B1812_19075.
(4) Sulfite => Hydrogen sulfide. Hydrogen sulfide + 3 NADP+ + 3 H2O <=> Sulfite + 3 NADPH + 3 H+ (R00858, EC 1.8.1.2). Catalysed by sulfite reductase (NADPH) hemoprotein beta-component: B1812_19085.

Further reactions
- Thiosulfate => Sulfate. Thiosulfate + 5 H2O + 8 Ferricytochrome c <=> 2 Sulfate + 8 Ferrocytochrome c + 10 H+ (R10151). Catalysed by S-sulfosulfanyl-L-cysteine sulfohydrolase: B1812_19020; sulfur-oxidizing protein SoxY: B1812_05540.
- Hydrogen sulfide => L-Cysteine. O-Acetyl-L-serine + Hydrogen sulfide <=> L-Cysteine + Acetate (R00897, EC 2.5.1.47). Catalysed by cysteine synthase: B1812_04185, B1812_18885, B1812_20270.

Modules complete in this genome
- Cysteine biosynthesis, serine => cysteine (M00021)
